Vitamins and Cofactor Biosynthesis in an organism or community that the file does not name
Subsystem of JX_bin_36_pep (JianfengLiu1/Biohydrogen_GEMs_iMeta), a genome-scale metabolic model of an organism or community that the file does not name. It holds 6 reactions and 1 gene.
The model file names no subsystems; reactions are grouped by the subsystem or pathway that their identifiers have in BiGG, VMH, KEGG or MetaCyc, so a group may be only a fragment of its pathway.

reaction | equation | compartment | EC | gene rule | PMID
HMPK2: Hydroxymethylpyrimidine kinase (CTP) | 4-Amino-5-hydroxymethyl-2-methylpyrimidine + CTP → 4-Amino-2-methyl-5-phosphomethylpyrimidine + CDP + H+ | cytosol | - | JX_bin_36_GM000745 | -
HMPK3: Hydroxymethylpyrimidine kinase (UTP) | 4-Amino-5-hydroxymethyl-2-methylpyrimidine + UTP → 4-Amino-2-methyl-5-phosphomethylpyrimidine + H+ + UDP | cytosol | - | JX_bin_36_GM000745 | -
HMPK4: Hydroxymethylpyrimidine kinase (GTP) | 4-Amino-5-hydroxymethyl-2-methylpyrimidine + GTP → 4-Amino-2-methyl-5-phosphomethylpyrimidine + GDP + H+ | cytosol | - | JX_bin_36_GM000745 | -
PPNCL: Phosphopantothenate-cysteine ligase | D-4'-Phosphopantothenate + CTP + L-Cysteine → N-((R)-4-Phosphopantothenoyl)-L-cysteine + CDP + H+ + Phosphate | cytosol | 6.3.2.5 | - | -
5HBZIDS2: 5-hydroxybenzimidazole synthase | 5-amino-1-(5-phospho-D-ribosyl)imidazole → 5-hydroxybenzimidazole + Formate + Ammonium + Phosphate | cytosol | - | - | -
5HBZIDMT: 5-hydroxybenzimidazole methyltransferase | 5-hydroxybenzimidazole + 2 S-Adenosyl-L-methionine + NADPH → 5,6-Dimethylbenzimidazole + 2 S-Adenosyl-L-homocysteine + H2O + H+ + NADP+ | cytosol | - | - | -